2-oxoglutarate decarboxylation to succinyl-CoA in an organism or community that the file does not name
Subsystem of UTI89 (PaulineGHG/aucomana), a genome-scale metabolic model of an organism or community that the file does not name. It holds 3 reactions and 8 genes.

- 2-oxoglutarate + a [2-oxoglutarate dehydrogenase E2 protein] N6-lipoyl-L-lysine + H+ => a [2-oxoglutarate dehydrogenase E2 protein] N6-S-succinyldihydrolipoyl-L-lysine + CO2 in the cytosol. 2-oxoglutarate dehydrogenase, encoded by (UTI89_C0721) or (UTI89_C0722) or (UTI89_C5027) or (UTI89_C0129) or (UTI89_C4630) or (UTI89_C4633).
- coenzyme A + a [2-oxoglutarate dehydrogenase E2 protein] N6-S-succinyldihydrolipoyl-L-lysine => succinyl-CoA + a [2-oxoglutarate dehydrogenase E2 protein] N6-dihydrolipoyl-L-lysine in the cytosol. dihydrolipoamide succinyltransferase component of 2-oxoglutarate dehydrogenase, encoded by (UTI89_C0721) or (UTI89_C0722) or (UTI89_C4630) or (UTI89_C4632) or (UTI89_C4633) or (UTI89_C0129) or (UTI89_C5027).
- a [2-oxoglutarate dehydrogenase E2 protein] N6-dihydrolipoyl-L-lysine + NAD+ => a [2-oxoglutarate dehydrogenase E2 protein] N6-lipoyl-L-lysine + NADH + H+ in the cytosol. dihydrolipoamide dehydrogenase, encoded by (UTI89_C4630) or (UTI89_C4633) or (UTI89_C0721) or (UTI89_C0129) or (UTI89_C5027) or (UTI89_C0722) or (UTI89_C0125).